Cardiolipin Biosynthesis CL(18:1(9Z)/14:0/20:2(11Z,14Z)/22:6(4Z,7Z,10Z,13Z,16Z,19Z)) (SMP0291396)

Organism: Mus musculus
Category: Metabolite Pathway / Metabolic

Summary:
Cardiolipin (CL) is an important component of the inner mitochondrial membrane where it constitutes about 20% of the total lipid composition. It is essential for the optimal function of numerous enzymes that are involved in mitochondrial energy metabolism (Wikipedia). Cardiolipin biosynthesis occurs mainly in the mitochondria, but there also exists an alternative synthesis route for CDP-diacylglycerol that takes place in the endoplasmic reticulum. This second route may supplement this pathway. All membrane-localized enzymes are coloured dark green in the image. First, dihydroxyacetone phosphate (or glycerone phosphate) from glycolysis is used by the cytosolic enzyme glycerol-3-phosphate dehydrogenase [NAD(+)] to synthesize sn-glycerol 3-phosphate. Second, the mitochondrial outer membrane enzyme glycerol-3-phosphate acyltransferase esterifies an acyl-group to the sn-1 position of sn-glycerol 3-phosphate to form 1-acyl-sn-glycerol 3-phosphate (lysophosphatidic acid or LPA). Third, the enzyme 1-acyl-sn-glycerol-3-phosphate acyltransferase converts LPA into phosphatidic acid (PA or 1,2-diacyl-sn-glycerol 3-phosphate) by esterifying an acyl-group to the sn-2 position of the glycerol backbone. PA is then transferred to the inner mitochondrial membrane to continue cardiolipin synthesis. Fourth, magnesium-dependent phosphatidate cytidylyltransferase catalyzes the conversion of PA into CDP-diacylglycerol. Fifth, CDP-diacylglycerol--glycerol-3-phosphate 3-phosphatidyltransferase synthesizes phosphatidylglycerophosphate (PGP). Sixth, phosphatidylglycerophosphatase and protein-tyrosine phosphatase dephosphorylates PGP to form phosphatidylglycerol (PG). Last, cardiolipin synthase catalyzes the synthesis of cardiolipin by transferring a phosphatidyl group from a second CDP-diacylglycerol to PG. It requires a divalent metal cation cofactor.

Reactions among these elements:
1. Dihydroxyacetone phosphate + NADH => Glycerol 3-phosphate + NAD; enzyme: Glycerol-3-phosphate dehydrogenase [NAD(+)], cytoplasmic (Gpd1)
2. Oleoyl-CoA + Glycerol 3-phosphate => Coenzyme A + LysoPA(18:1(9Z)/0:0); enzyme: Glycerol-3-phosphate acyltransferase (Gpam), glycerol-3-phosphate acyltransferase

Proteins:
Glycerol-3-phosphate dehydrogenase [NAD(+)], cytoplasmic (Gpd1, P13707); Glycerol-3-phosphate dehydrogenase [NAD(+)], cytoplasmic (Gpd1, Q5DTS5); 1-Acyl-sn-glycerol-3-phosphate acyltransferase epsilon (Agpat5, Q9D1E8); 1-acyl-sn-glycerol-3-phosphate acyltransferase epsilon (Agpat5, Q8CGN6); Phosphatidate cytidylyltransferase 2 (Cds2, Q99L43); Phosphatidate cytidylyltransferase 2 (Cds2, Q6NSU1); CDP-diacylglycerol--glycerol-3-phosphate 3-phosphatidyltransferase, mitochondrial (Pgs1, Q8BHF7); CDP-diacylglycerol--glycerol-3-phosphate 3-phosphatidyltransferase, mitochondrial (Pgs1, Q8R4R7); Phosphatidylglycerophosphatase and protein-tyrosine phosphatase 1 (Ptpmt1, Q66GT5); Phosphatidylglycerophosphatase and protein-tyrosine phosphatase 1 (Ptpmt1, Q9D622); Glycerol-3-phosphate acyltransferase; Cardiolipin synthase

Genes in the diagram:
Gpam, Crls1

Metabolites:
CDP-DG(18:1(9Z)/14:0); Coenzyme A; Cytidine monophosphate; Cytidine triphosphate; Dihydroxyacetone phosphate; Glycerol 3-phosphate; Hydrogen Ion; LysoPA(18:1(9Z)/0:0); NAD; NADH; Oleoyl-CoA; PA(18:1(9Z)/14:0); PG(16:0/16:0); PGP(18:1(9Z)/14:0); Phosphate; Pyrophosphate; Tetradecanoyl-CoA ; Water

References:
PMID 3027100, PMID 3755721, PMID 3015943, PMID 1721057, PMID 16682971, PMID 16141072